Model Exported from COBRA Toolbox (ankueken/concordant_complexes): Glycerophospholipid Metabolism (part 2 of 2)
Organism: Escherichia coli str. K-12 substr. MG1655
246 reactions and 24 genes.

125. 2-acyl-glycerophospho-glycerol acyltransferase (n-C18:1) (2AGPGAT181), EC 2.3.1.40
   2-Acyl-sn-glycero-3-phosphoglycerol (n-C18:1) + ATP + octadecenoate (n-C18:1) → AMP + Phosphatidylglycerol (dioctadec-11-enoyl, n-C18:1) + Diphosphate  (cytoplasm)
   Genes: aas [b2836]

126. aldose reductase (acetol) (ALR4x)
   Acetol + H+ + NADH → (R)-Propane-1,2-diol + NAD+  (cytoplasm)
   Genes: gldA [b3945]

127. Glycerophosphodiester phosphodiesterase (Glycerophosphocholine) (GPDDA1), EC 3.1.4.46
   sn-Glycero-3-phosphocholine + H2O → Choline + Glycerol 3-phosphate + H+  (cytoplasm)
   Genes: ugpQ [b3449]

128. Glycerophosphodiester phosphodiesterase (Glycerophosphocholine) (GPDDA1pp), EC 3.1.4.46
   sn-Glycero-3-phosphocholine + H2O → Choline + Glycerol 3-phosphate + H+  (periplasm)
   Genes: glpQ [b2239]

129. Glycerophosphodiester phosphodiesterase (Glycerophosphoserine) (GPDDA3), EC 3.1.4.46
   Glycerophosphoserine + H2O → Glycerol 3-phosphate + H+ + L-Serine  (cytoplasm)
   Genes: ugpQ [b3449]

130. Glycerophosphodiester phosphodiesterase (Glycerophosphoserine) (GPDDA3pp), EC 3.1.4.46
   Glycerophosphoserine + H2O → Glycerol 3-phosphate + H+ + L-Serine  (periplasm)
   Genes: glpQ [b2239]

131. Glycerophosphodiester phosphodiesterase (Glycerophosphoinositol) (GPDDA5), EC 3.1.4.46
   sn-Glycero-3-phospho-1-inositol + H2O → Glycerol 3-phosphate + H+ + myo-Inositol  (cytoplasm)
   Genes: ugpQ [b3449]

132. Glycerophosphodiester phosphodiesterase (Glycerophosphoinositol) (GPDDA5pp), EC 3.1.4.46
   sn-Glycero-3-phospho-1-inositol + H2O → Glycerol 3-phosphate + H+ + myo-Inositol  (periplasm)
   Genes: glpQ [b2239]

133. Lysophospholipase L2 (2-acylglycerophosphotidate, n-C12:0) (LPLIPAL2A120), EC 3.1.1.5
   2-dodecanoyl-sn-glycerol 3-phosphate + H2O → Dodecanoate (n-C12:0) + Glycerol 3-phosphate + 2 H+  (cytoplasm)
   Genes: pldB [b3825]

134. Lysophospholipase L2 (2-acylglycerophosphotidate, n-C14:0) (LPLIPAL2A140), EC 3.1.1.5
   2-tetradecanoyl-sn-glycerol 3-phosphate + H2O → Glycerol 3-phosphate + 2 H+ + tetradecanoate (n-C14:0)  (cytoplasm)
   Genes: pldB [b3825]

135. Lysophospholipase L2 (2-acylglycerophosphotidate, n-C14:1) (LPLIPAL2A141), EC 3.1.1.5
   2-tetradec-7-enoyl-sn-glycerol 3-phosphate + H2O → Glycerol 3-phosphate + 2 H+ + tetradecenoate (n-C14:1)  (cytoplasm)
   Genes: pldB [b3825]

136. Lysophospholipase L2 (2-acylglycerophosphotidate, n-C16:0) (LPLIPAL2A160), EC 3.1.1.5
   2-hexadecanoyl-sn-glycerol 3-phosphate + H2O → Glycerol 3-phosphate + 2 H+ + Hexadecanoate (n-C16:0)  (cytoplasm)
   Genes: pldB [b3825]

137. Lysophospholipase L2 (2-acylglycerophosphotidate, n-C16:1) (LPLIPAL2A161), EC 3.1.1.5
   2-hexadec-9-enoyl-sn-glycerol 3-phosphate + H2O → Glycerol 3-phosphate + 2 H+ + Hexadecenoate (n-C16:1)  (cytoplasm)
   Genes: pldB [b3825]

138. Lysophospholipase L2 (2-acylglycerophosphotidate, n-C18:0) (LPLIPAL2A180), EC 3.1.1.5
   2-octadecanoyl-sn-glycerol 3-phosphate + H2O → Glycerol 3-phosphate + 2 H+ + octadecanoate (n-C18:0)  (cytoplasm)
   Genes: pldB [b3825]

139. Lysophospholipase L2 (2-acylglycerophosphotidate, n-C18:1) (LPLIPAL2A181), EC 3.1.1.5
   2-octadec-11-enoyl-sn-glycerol 3-phosphate + H2O → Glycerol 3-phosphate + 2 H+ + octadecenoate (n-C18:1)  (cytoplasm)
   Genes: pldB [b3825]

140. Lysophospholipase L2 (2-acylglycerophosphoethanolamine, n-C12:0) (LPLIPAL2E120), EC 3.1.1.5
   2-Acyl-sn-glycero-3-phosphoethanolamine (n-C12:0) + H2O → Dodecanoate (n-C12:0) + sn-Glycero-3-phosphoethanolamine + H+  (cytoplasm)
   Genes: pldB [b3825]

141. Lysophospholipase L2 (2-acylglycerophosphoethanolamine, n-C14:0) (LPLIPAL2E140), EC 3.1.1.5
   2-Acyl-sn-glycero-3-phosphoethanolamine (n-C14:0) + H2O → sn-Glycero-3-phosphoethanolamine + H+ + tetradecanoate (n-C14:0)  (cytoplasm)
   Genes: pldB [b3825]

142. Lysophospholipase L2 (2-acylglycerophosphoethanolamine, n-C14:1) (LPLIPAL2E141), EC 3.1.1.5
   2-Acyl-sn-glycero-3-phosphoethanolamine (n-C14:1) + H2O → sn-Glycero-3-phosphoethanolamine + H+ + tetradecenoate (n-C14:1)  (cytoplasm)
   Genes: pldB [b3825]

143. Lysophospholipase L2 (2-acylglycerophosphoethanolamine, n-C16:0) (LPLIPAL2E160), EC 3.1.1.5
   2-Acyl-sn-glycero-3-phosphoethanolamine (n-C16:0) + H2O → sn-Glycero-3-phosphoethanolamine + H+ + Hexadecanoate (n-C16:0)  (cytoplasm)
   Genes: pldB [b3825]

144. Lysophospholipase L2 (2-acylglycerophosphoethanolamine, n-C16:1) (LPLIPAL2E161), EC 3.1.1.5
   2-Acyl-sn-glycero-3-phosphoethanolamine (n-C16:1) + H2O → sn-Glycero-3-phosphoethanolamine + H+ + Hexadecenoate (n-C16:1)  (cytoplasm)
   Genes: pldB [b3825]

145. Lysophospholipase L2 (2-acylglycerophosphoethanolamine, n-C18:0) (LPLIPAL2E180), EC 3.1.1.5
   2-Acyl-sn-glycero-3-phosphoethanolamine (n-C18:0) + H2O → sn-Glycero-3-phosphoethanolamine + H+ + octadecanoate (n-C18:0)  (cytoplasm)
   Genes: pldB [b3825]

146. Lysophospholipase L2 (2-acylglycerophosphoethanolamine, n-C18:1) (LPLIPAL2E181), EC 3.1.1.5
   2-Acyl-sn-glycero-3-phosphoethanolamine (n-C18:1) + H2O → sn-Glycero-3-phosphoethanolamine + H+ + octadecenoate (n-C18:1)  (cytoplasm)
   Genes: pldB [b3825]

147. Lysophospholipase L2 (2-acylglycerophosphoglycerol, n-C12:0) (LPLIPAL2G120), EC 3.1.1.5
   2-Acyl-sn-glycero-3-phosphoglycerol (n-C12:0) + H2O → Dodecanoate (n-C12:0) + Glycerophosphoglycerol + H+  (cytoplasm)
   Genes: pldB [b3825]

148. Lysophospholipase L2 (2-acylglycerophosphoglycerol, n-C14:0) (LPLIPAL2G140), EC 3.1.1.5
   2-Acyl-sn-glycero-3-phosphoglycerol (n-C14:0) + H2O → Glycerophosphoglycerol + H+ + tetradecanoate (n-C14:0)  (cytoplasm)
   Genes: pldB [b3825]

149. Lysophospholipase L2 (2-acylglycerophosphoglycerol, n-C14:1) (LPLIPAL2G141), EC 3.1.1.5
   2-Acyl-sn-glycero-3-phosphoglycerol (n-C14:1) + H2O → Glycerophosphoglycerol + H+ + tetradecenoate (n-C14:1)  (cytoplasm)
   Genes: pldB [b3825]

150. Lysophospholipase L2 (2-acylglycerophosphoglycerol, n-C16:0) (LPLIPAL2G160), EC 3.1.1.5
   2-Acyl-sn-glycero-3-phosphoglycerol (n-C16:0) + H2O → Glycerophosphoglycerol + H+ + Hexadecanoate (n-C16:0)  (cytoplasm)
   Genes: pldB [b3825]

151. Lysophospholipase L2 (2-acylglycerophosphoglycerol, n-C16:1) (LPLIPAL2G161), EC 3.1.1.5
   2-Acyl-sn-glycero-3-phosphoglycerol (n-C16:1) + H2O → Glycerophosphoglycerol + H+ + Hexadecenoate (n-C16:1)  (cytoplasm)
   Genes: pldB [b3825]

152. Lysophospholipase L2 (2-acylglycerophosphoglycerol, n-C18:0) (LPLIPAL2G180), EC 3.1.1.5
   2-Acyl-sn-glycero-3-phosphoglycerol (n-C18:0) + H2O → Glycerophosphoglycerol + H+ + octadecanoate (n-C18:0)  (cytoplasm)
   Genes: pldB [b3825]

153. Lysophospholipase L2 (2-acylglycerophosphoglycerol, n-C18:1) (LPLIPAL2G181), EC 3.1.1.5
   2-Acyl-sn-glycero-3-phosphoglycerol (n-C18:1) + H2O → Glycerophosphoglycerol + H+ + octadecenoate (n-C18:1)  (cytoplasm)
   Genes: pldB [b3825]

154. phosphatidylglycerol phosphate phosphatase (periplasm, n-C14:0) (PGPP120pp), EC 3.1.3.27
   H2O + Phosphatidylglycerophosphate (didodecanoyl, n-C12:0) → Phosphatidylglycerol (didodecanoyl, n-C12:0) + Phosphate  (periplasm)
   Genes: pgpA [b0418] or pgpB [b1278]

155. cardiolipin synthase (periplasmic, n-C12:0) (CLPNS120pp)
   2 Phosphatidylglycerol (didodecanoyl, n-C12:0) ⇌ cardiolipin (tetradodecanoyl, n-C12:0) + Glycerol  (periplasm)
   Genes: clsB [b0789] or clsA [b1249]

156. cardiolipin hydrolase (periplasm, n-C12:0) (CLPNH120pp)
   cardiolipin (tetradodecanoyl, n-C12:0) + H2O → H+ + 1,2-didodecanoyl-sn-glycerol 3-phosphate + Phosphatidylglycerol (didodecanoyl, n-C12:0)  (periplasm)

157. Phosphatidate phosphatase (periplasmic, n-C12:0) (PAPA120pp), EC 3.1.3.4
   H2O + 1,2-didodecanoyl-sn-glycerol 3-phosphate → 1,2-Diacyl-sn-glycerol (didodecanoyl, n-C12:0) + Phosphate  (periplasm)
   Genes: pgpB [b1278]

158. Phospholipase A1 (phosphatidate, n-C12:0) (periplasm) (PLIPA1A120pp), EC 3.1.1.32
   H2O + 1,2-didodecanoyl-sn-glycerol 3-phosphate → 2-dodecanoyl-sn-glycerol 3-phosphate + Dodecanoate (n-C12:0)  (periplasm)
   Genes: pldA [b3821]

159. Phospholipase A2 (phosphatidate, n-C12:0) (periplasm) (PLIPA2A120pp), EC 3.1.1.4
   H2O + 1,2-didodecanoyl-sn-glycerol 3-phosphate → 1-dodecanoyl-sn-glycerol 3-phosphate + Dodecanoate (n-C12:0) + H+  (periplasm)
   Genes: pldA [b3821]

160. Lysophospholipase L1 (2-acylglycerophosphotidate, n-C12:0) (periplasm) (LPLIPAL1A120pp), EC 3.1.1.5
   1-dodecanoyl-sn-glycerol 3-phosphate + H2O → Dodecanoate (n-C12:0) + Glycerol 3-phosphate + H+  (periplasm)
   Genes: tesA [b0494]

161. Phospholipase A1 (phosphatidylglycerol, n-C12:0) (periplasm) (PLIPA1G120pp), EC 3.1.1.32
   H2O + Phosphatidylglycerol (didodecanoyl, n-C12:0) → 2-Acyl-sn-glycero-3-phosphoglycerol (n-C12:0) + Dodecanoate (n-C12:0) + H+  (periplasm)
   Genes: pldA [b3821]

162. Phospholipase A2 (phosphatidylglycerol, n-C12:0) (periplasm) (PLIPA2G120pp), EC 3.1.1.4
   H2O + Phosphatidylglycerol (didodecanoyl, n-C12:0) → 1-Acyl-sn-glycero-3-phosphoglycerol (n-C12:0) + Dodecanoate (n-C12:0) + H+  (periplasm)
   Genes: pldA [b3821]

163. Lysophospholipase L1 (2-acylglycerophosphoglycerol, n-C12:0) (periplasm) (LPLIPAL1G120pp), EC 3.1.1.5
   1-Acyl-sn-glycero-3-phosphoglycerol (n-C12:0) + H2O → Dodecanoate (n-C12:0) + Glycerophosphoglycerol + H+  (periplasm)
   Genes: tesA [b0494]

164. Glycerophosphodiester phosphodiesterase (Glycerophosphoglycerol) (GPDDA4pp), EC 3.1.4.46
   Glycerophosphoglycerol + H2O → Glycerol + Glycerol 3-phosphate + H+  (periplasm)
   Genes: glpQ [b2239]

165. cardiolipin synthase (periplasmic, n-C14:0) (CLPNS140pp)
   2 Phosphatidylglycerol (ditetradecanoyl, n-C14:0) ⇌ cardiolipin (tetratetradecanoyl, n-C14:0) + Glycerol  (periplasm)
   Genes: clsA [b1249] or clsB [b0789]

166. cardiolipin hydrolase (periplasm, n-C14:0) (CLPNH140pp)
   cardiolipin (tetratetradecanoyl, n-C14:0) + H2O → H+ + 1,2-ditetradecanoyl-sn-glycerol 3-phosphate + Phosphatidylglycerol (ditetradecanoyl, n-C14:0)  (periplasm)

167. Phosphatidate phosphatase (periplasmic, n-C14:0) (PAPA140pp), EC 3.1.3.4
   H2O + 1,2-ditetradecanoyl-sn-glycerol 3-phosphate → 1,2-Diacyl-sn-glycerol (ditetradecanoyl, n-C14:0) + Phosphate  (periplasm)
   Genes: pgpB [b1278]

168. Phospholipase A1 (phosphatidate, n-C14:0) (periplasm) (PLIPA1A140pp), EC 3.1.1.32
   H2O + 1,2-ditetradecanoyl-sn-glycerol 3-phosphate → 2-tetradecanoyl-sn-glycerol 3-phosphate + tetradecanoate (n-C14:0)  (periplasm)
   Genes: pldA [b3821]

169. Phospholipase A2 (phosphatidate, n-C14:0) (periplasm) (PLIPA2A140pp), EC 3.1.1.4
   H2O + 1,2-ditetradecanoyl-sn-glycerol 3-phosphate → 1-tetradecanoyl-sn-glycerol 3-phosphate + H+ + tetradecanoate (n-C14:0)  (periplasm)
   Genes: pldA [b3821]

170. Lysophospholipase L1 (2-acylglycerophosphotidate, n-C14:0) (periplasm) (LPLIPAL1A140pp), EC 3.1.1.5
   1-tetradecanoyl-sn-glycerol 3-phosphate + H2O → Glycerol 3-phosphate + H+ + tetradecanoate (n-C14:0)  (periplasm)
   Genes: tesA [b0494]

171. Phospholipase A1 (phosphatidylglycerol, n-C14:0) (periplasm) (PLIPA1G140pp), EC 3.1.1.32
   H2O + Phosphatidylglycerol (ditetradecanoyl, n-C14:0) → 2-Acyl-sn-glycero-3-phosphoglycerol (n-C14:0) + H+ + tetradecanoate (n-C14:0)  (periplasm)
   Genes: pldA [b3821]

172. Phospholipase A2 (phosphatidylglycerol, n-C14:0) (periplasm) (PLIPA2G140pp), EC 3.1.1.4
   H2O + Phosphatidylglycerol (ditetradecanoyl, n-C14:0) → 1-Acyl-sn-glycero-3-phosphoglycerol (n-C14:0) + H+ + tetradecanoate (n-C14:0)  (periplasm)
   Genes: pldA [b3821]

173. Lysophospholipase L1 (2-acylglycerophosphoglycerol, n-C14:0) (periplasm) (LPLIPAL1G140pp), EC 3.1.1.5
   1-Acyl-sn-glycero-3-phosphoglycerol (n-C14:0) + H2O → Glycerophosphoglycerol + H+ + tetradecanoate (n-C14:0)  (periplasm)
   Genes: tesA [b0494]

174. cardiolipin synthase (periplasmic, n-C14:1) (CLPNS141pp)
   2 Phosphatidylglycerol (ditetradec-7-enoyl, n-C14:1) ⇌ cardiolipin (tetratetradec-7-enoyl, n-C14:1) + Glycerol  (periplasm)
   Genes: clsB [b0789] or clsA [b1249]

175. cardiolipin hydrolase (periplasm, n-C14:1) (CLPNH141pp)
   cardiolipin (tetratetradec-7-enoyl, n-C14:1) + H2O → H+ + 1,2-ditetradec-7-enoyl-sn-glycerol 3-phosphate + Phosphatidylglycerol (ditetradec-7-enoyl, n-C14:1)  (periplasm)

176. Phosphatidate phosphatase (periplasmic, n-C14:1) (PAPA141pp), EC 3.1.3.4
   H2O + 1,2-ditetradec-7-enoyl-sn-glycerol 3-phosphate → 1,2-Diacyl-sn-glycerol (ditetradec-7-enoyl, n-C14:1) + Phosphate  (periplasm)
   Genes: pgpB [b1278]

177. Phospholipase A1 (phosphatidate, n-C14:1) (periplasm) (PLIPA1A141pp), EC 3.1.1.32
   H2O + 1,2-ditetradec-7-enoyl-sn-glycerol 3-phosphate → 2-tetradec-7-enoyl-sn-glycerol 3-phosphate + tetradecenoate (n-C14:1)  (periplasm)
   Genes: pldA [b3821]

178. Phospholipase A2 (phosphatidate, n-C14:1) (periplasm) (PLIPA2A141pp), EC 3.1.1.4
   H2O + 1,2-ditetradec-7-enoyl-sn-glycerol 3-phosphate → 1-tetradec-7-enoyl-sn-glycerol 3-phosphate + H+ + tetradecenoate (n-C14:1)  (periplasm)
   Genes: pldA [b3821]

179. Lysophospholipase L1 (2-acylglycerophosphotidate, n-C14:1) (periplasm) (LPLIPAL1A141pp), EC 3.1.1.5
   1-tetradec-7-enoyl-sn-glycerol 3-phosphate + H2O → Glycerol 3-phosphate + H+ + tetradecenoate (n-C14:1)  (periplasm)
   Genes: tesA [b0494]

180. Phospholipase A1 (phosphatidylglycerol, n-C14:1) (periplasm) (PLIPA1G141pp), EC 3.1.1.32
   H2O + Phosphatidylglycerol (ditetradec-7-enoyl, n-C14:1) → 2-Acyl-sn-glycero-3-phosphoglycerol (n-C14:1) + H+ + tetradecenoate (n-C14:1)  (periplasm)
   Genes: pldA [b3821]

181. Phospholipase A2 (phosphatidylglycerol, n-C14:1) (periplasm) (PLIPA2G141pp), EC 3.1.1.4
   H2O + Phosphatidylglycerol (ditetradec-7-enoyl, n-C14:1) → 1-Acyl-sn-glycero-3-phosphoglycerol (n-C14:1) + H+ + tetradecenoate (n-C14:1)  (periplasm)
   Genes: pldA [b3821]

182. Lysophospholipase L1 (2-acylglycerophosphoglycerol, n-C14:1) (periplasm) (LPLIPAL1G141pp), EC 3.1.1.5
   1-Acyl-sn-glycero-3-phosphoglycerol (n-C14:1) + H2O → Glycerophosphoglycerol + H+ + tetradecenoate (n-C14:1)  (periplasm)
   Genes: tesA [b0494]

183. cardiolipin synthase (periplasmic, n-C16:0) (CLPNS160pp)
   2 Phosphatidylglycerol (dihexadecanoyl, n-C16:0) ⇌ cardiolipin (tetrahexadecanoyl, n-C16:0) + Glycerol  (periplasm)
   Genes: clsB [b0789] or clsA [b1249]

184. cardiolipin hydrolase (periplasm, n-C16:0) (CLPNH160pp)
   cardiolipin (tetrahexadecanoyl, n-C16:0) + H2O → H+ + 1,2-dihexadecanoyl-sn-glycerol 3-phosphate + Phosphatidylglycerol (dihexadecanoyl, n-C16:0)  (periplasm)

185. Phosphatidate phosphatase (periplasmic, n-C16:0) (PAPA160pp), EC 3.1.3.4
   H2O + 1,2-dihexadecanoyl-sn-glycerol 3-phosphate → 1,2-Diacyl-sn-glycerol (dihexadecanoyl, n-C16:0) + Phosphate  (periplasm)
   Genes: pgpB [b1278]

186. Phospholipase A1 (phosphatidate, n-C16:0) (periplasm) (PLIPA1A160pp), EC 3.1.1.32
   H2O + 1,2-dihexadecanoyl-sn-glycerol 3-phosphate → 2-hexadecanoyl-sn-glycerol 3-phosphate + Hexadecanoate (n-C16:0)  (periplasm)
   Genes: pldA [b3821]

187. Phospholipase A2 (phosphatidate, n-C16:0) (periplasm) (PLIPA2A160pp), EC 3.1.1.4
   H2O + 1,2-dihexadecanoyl-sn-glycerol 3-phosphate → 1-hexadecanoyl-sn-glycerol 3-phosphate + H+ + Hexadecanoate (n-C16:0)  (periplasm)
   Genes: pldA [b3821]

188. Lysophospholipase L1 (2-acylglycerophosphotidate, n-C16:0) (periplasm) (LPLIPAL1A160pp), EC 3.1.1.5
   1-hexadecanoyl-sn-glycerol 3-phosphate + H2O → Glycerol 3-phosphate + H+ + Hexadecanoate (n-C16:0)  (periplasm)
   Genes: tesA [b0494]

189. Phospholipase A1 (phosphatidylglycerol, n-C16:0) (periplasm) (PLIPA1G160pp), EC 3.1.1.32
   H2O + Phosphatidylglycerol (dihexadecanoyl, n-C16:0) → 2-Acyl-sn-glycero-3-phosphoglycerol (n-C16:0) + H+ + Hexadecanoate (n-C16:0)  (periplasm)
   Genes: pldA [b3821]

190. Phospholipase A2 (phosphatidylglycerol, n-C16:0) (periplasm) (PLIPA2G160pp), EC 3.1.1.4
   H2O + Phosphatidylglycerol (dihexadecanoyl, n-C16:0) → 1-Acyl-sn-glycero-3-phosphoglycerol (n-C16:0) + H+ + Hexadecanoate (n-C16:0)  (periplasm)
   Genes: pldA [b3821]

191. Lysophospholipase L1 (2-acylglycerophosphoglycerol, n-C16:0) (periplasm) (LPLIPAL1G160pp), EC 3.1.1.5
   1-Acyl-sn-glycero-3-phosphoglycerol (n-C16:0) + H2O → Glycerophosphoglycerol + H+ + Hexadecanoate (n-C16:0)  (periplasm)
   Genes: tesA [b0494]

192. cardiolipin synthase (periplasmic, n-C16:1) (CLPNS161pp)
   2 Phosphatidylglycerol (dihexadec-9-enoyl, n-C16:1) ⇌ cardiolipin (tetrahexadec-9-enoyl, n-C16:1) + Glycerol  (periplasm)
   Genes: clsA [b1249] or clsB [b0789]

193. cardiolipin hydrolase (periplasm, n-C16:1) (CLPNH161pp)
   cardiolipin (tetrahexadec-9-enoyl, n-C16:1) + H2O → H+ + 1,2-dihexadec-9-enoyl-sn-glycerol 3-phosphate + Phosphatidylglycerol (dihexadec-9-enoyl, n-C16:1)  (periplasm)

194. Phosphatidate phosphatase (periplasmic, n-C16:1) (PAPA161pp), EC 3.1.3.4
   H2O + 1,2-dihexadec-9-enoyl-sn-glycerol 3-phosphate → 1,2-Diacyl-sn-glycerol (dihexadec-9-enoyl, n-C16:1) + Phosphate  (periplasm)
   Genes: pgpB [b1278]

195. Phospholipase A1 (phosphatidate, n-C16:1) (periplasm) (PLIPA1A161pp), EC 3.1.1.32
   H2O + 1,2-dihexadec-9-enoyl-sn-glycerol 3-phosphate → 2-hexadec-9-enoyl-sn-glycerol 3-phosphate + Hexadecenoate (n-C16:1)  (periplasm)
   Genes: pldA [b3821]

196. Phospholipase A2 (phosphatidate, n-C16:1) (periplasm) (PLIPA2A161pp), EC 3.1.1.4
   H2O + 1,2-dihexadec-9-enoyl-sn-glycerol 3-phosphate → 1-hexadec-9-enoyl-sn-glycerol 3-phosphate + H+ + Hexadecenoate (n-C16:1)  (periplasm)
   Genes: pldA [b3821]

197. Lysophospholipase L1 (2-acylglycerophosphotidate, n-C16:1) (periplasm) (LPLIPAL1A161pp), EC 3.1.1.5
   1-hexadec-9-enoyl-sn-glycerol 3-phosphate + H2O → Glycerol 3-phosphate + H+ + Hexadecenoate (n-C16:1)  (periplasm)
   Genes: tesA [b0494]

198. Phospholipase A1 (phosphatidylglycerol, n-C16:1) (periplasm) (PLIPA1G161pp), EC 3.1.1.32
   H2O + Phosphatidylglycerol (dihexadec-9-enoyl, n-C16:1) → 2-Acyl-sn-glycero-3-phosphoglycerol (n-C16:1) + H+ + Hexadecenoate (n-C16:1)  (periplasm)
   Genes: pldA [b3821]

199. Phospholipase A2 (phosphatidylglycerol, n-C16:1) (periplasm) (PLIPA2G161pp), EC 3.1.1.4
   H2O + Phosphatidylglycerol (dihexadec-9-enoyl, n-C16:1) → 1-Acyl-sn-glycero-3-phosphoglycerol (n-C16:1) + H+ + Hexadecenoate (n-C16:1)  (periplasm)
   Genes: pldA [b3821]

200. Lysophospholipase L1 (2-acylglycerophosphoglycerol, n-C16:1) (periplasm) (LPLIPAL1G161pp), EC 3.1.1.5
   1-Acyl-sn-glycero-3-phosphoglycerol (n-C16:1) + H2O → Glycerophosphoglycerol + H+ + Hexadecenoate (n-C16:1)  (periplasm)
   Genes: tesA [b0494]

201. cardiolipin synthase (periplasmic, n-C18:0) (CLPNS180pp)
   2 Phosphatidylglycerol (dioctadecanoyl, n-C18:0) ⇌ cardiolipin (tetraoctadecanoyl, n-C18:0) + Glycerol  (periplasm)
   Genes: clsB [b0789] or clsA [b1249]

202. cardiolipin hydrolase (periplasm, n-C18:0) (CLPNH180pp)
   cardiolipin (tetraoctadecanoyl, n-C18:0) + H2O → H+ + 1,2-dioctadecanoyl-sn-glycerol 3-phosphate + Phosphatidylglycerol (dioctadecanoyl, n-C18:0)  (periplasm)

203. Phosphatidate phosphatase (periplasmic, n-C18:0) (PAPA180pp), EC 3.1.3.4
   H2O + 1,2-dioctadecanoyl-sn-glycerol 3-phosphate → 1,2-Diacyl-sn-glycerol (dioctadecanoyl, n-C18:0) + Phosphate  (periplasm)
   Genes: pgpB [b1278]

204. Phospholipase A1 (phosphatidate, n-C18:0) (periplasm) (PLIPA1A180pp), EC 3.1.1.32
   H2O + 1,2-dioctadecanoyl-sn-glycerol 3-phosphate → 2-octadecanoyl-sn-glycerol 3-phosphate + octadecanoate (n-C18:0)  (periplasm)
   Genes: pldA [b3821]

205. Phospholipase A2 (phosphatidate, n-C18:0) (periplasm) (PLIPA2A180pp), EC 3.1.1.4
   H2O + 1,2-dioctadecanoyl-sn-glycerol 3-phosphate → 1-octadecanoyl-sn-glycerol 3-phosphate + H+ + octadecanoate (n-C18:0)  (periplasm)
   Genes: pldA [b3821]

206. Lysophospholipase L1 (2-acylglycerophosphotidate, n-C18:0) (periplasm) (LPLIPAL1A180pp), EC 3.1.1.5
   1-octadecanoyl-sn-glycerol 3-phosphate + H2O → Glycerol 3-phosphate + H+ + octadecanoate (n-C18:0)  (periplasm)
   Genes: tesA [b0494]

207. Phospholipase A1 (phosphatidylglycerol, n-C18:0) (periplasm) (PLIPA1G180pp), EC 3.1.1.32
   H2O + Phosphatidylglycerol (dioctadecanoyl, n-C18:0) → 2-Acyl-sn-glycero-3-phosphoglycerol (n-C18:0) + H+ + octadecanoate (n-C18:0)  (periplasm)
   Genes: pldA [b3821]

208. Phospholipase A2 (phosphatidylglycerol, n-C18:0) (periplasm) (PLIPA2G180pp), EC 3.1.1.4
   H2O + Phosphatidylglycerol (dioctadecanoyl, n-C18:0) → 1-Acyl-sn-glycero-3-phosphoglycerol (n-C18:0) + H+ + octadecanoate (n-C18:0)  (periplasm)
   Genes: pldA [b3821]

209. Lysophospholipase L1 (2-acylglycerophosphoglycerol, n-C18:0) (periplasm) (LPLIPAL1G180pp), EC 3.1.1.5
   1-Acyl-sn-glycero-3-phosphoglycerol (n-C18:0) + H2O → Glycerophosphoglycerol + H+ + octadecanoate (n-C18:0)  (periplasm)
   Genes: tesA [b0494]

210. cardiolipin synthase (periplasmic, n-C18:1) (CLPNS181pp)
   2 Phosphatidylglycerol (dioctadec-11-enoyl, n-C18:1) ⇌ cardiolipin (tetraoctadec-11-enoyl, n-C18:1) + Glycerol  (periplasm)
   Genes: clsB [b0789] or clsA [b1249]

211. cardiolipin hydrolase (periplasm, n-C18:1) (CLPNH181pp)
   cardiolipin (tetraoctadec-11-enoyl, n-C18:1) + H2O → H+ + 1,2-dioctadec-11-enoyl-sn-glycerol 3-phosphate + Phosphatidylglycerol (dioctadec-11-enoyl, n-C18:1)  (periplasm)

212. Phosphatidate phosphatase (periplasmic, n-C18:1) (PAPA181pp), EC 3.1.3.4
   H2O + 1,2-dioctadec-11-enoyl-sn-glycerol 3-phosphate → 1,2-Diacyl-sn-glycerol (dioctadec-11-enoyl, n-C18:1) + Phosphate  (periplasm)
   Genes: pgpB [b1278]

213. Phospholipase A1 (phosphatidate, n-C18:1) (periplasm) (PLIPA1A181pp), EC 3.1.1.32
   H2O + 1,2-dioctadec-11-enoyl-sn-glycerol 3-phosphate → 2-octadec-11-enoyl-sn-glycerol 3-phosphate + octadecenoate (n-C18:1)  (periplasm)
   Genes: pldA [b3821]

214. Phospholipase A2 (phosphatidate, n-C18:1) (periplasm) (PLIPA2A181pp), EC 3.1.1.4
   H2O + 1,2-dioctadec-11-enoyl-sn-glycerol 3-phosphate → 1-octadec-11-enoyl-sn-glycerol 3-phosphate + H+ + octadecenoate (n-C18:1)  (periplasm)
   Genes: pldA [b3821]

215. Lysophospholipase L1 (2-acylglycerophosphotidate, n-C18:1) (periplasm) (LPLIPAL1A181pp), EC 3.1.1.5
   1-octadec-11-enoyl-sn-glycerol 3-phosphate + H2O → Glycerol 3-phosphate + H+ + octadecenoate (n-C18:1)  (periplasm)
   Genes: tesA [b0494]

216. Phospholipase A1 (phosphatidylglycerol, n-C18:1) (periplasm) (PLIPA1G181pp), EC 3.1.1.32
   H2O + Phosphatidylglycerol (dioctadec-11-enoyl, n-C18:1) → 2-Acyl-sn-glycero-3-phosphoglycerol (n-C18:1) + H+ + octadecenoate (n-C18:1)  (periplasm)
   Genes: pldA [b3821]

217. Phospholipase A2 (phosphatidylglycerol, n-C18:1) (periplasm) (PLIPA2G181pp), EC 3.1.1.4
   H2O + Phosphatidylglycerol (dioctadec-11-enoyl, n-C18:1) → 1-Acyl-sn-glycero-3-phosphoglycerol (n-C18:1) + H+ + octadecenoate (n-C18:1)  (periplasm)
   Genes: pldA [b3821]

218. Lysophospholipase L1 (2-acylglycerophosphoglycerol, n-C18:1) (periplasm) (LPLIPAL1G181pp), EC 3.1.1.5
   1-Acyl-sn-glycero-3-phosphoglycerol (n-C18:1) + H2O → Glycerophosphoglycerol + H+ + octadecenoate (n-C18:1)  (periplasm)
   Genes: tesA [b0494]

219. phosphatidylglycerol phosphate phosphatase (periplasm, n-C14:0) (PGPP140pp), EC 3.1.3.27
   H2O + Phosphatidylglycerophosphate (ditetradecanoyl, n-C14:0) → Phosphatidylglycerol (ditetradecanoyl, n-C14:0) + Phosphate  (periplasm)
   Genes: pgpA [b0418] or pgpB [b1278]

220. phosphatidylglycerol phosphate phosphatase (periplasm, n-C14:1) (PGPP141pp), EC 3.1.3.27
   H2O + Phosphatidylglycerophosphate (ditetradec-7-enoyl, n-C14:1) → Phosphatidylglycerol (ditetradec-7-enoyl, n-C14:1) + Phosphate  (periplasm)
   Genes: pgpA [b0418] or pgpB [b1278]

221. phosphatidylglycerol phosphate phosphatase (periplasm, n-C16:0) (PGPP160pp), EC 3.1.3.27
   H2O + Phosphatidylglycerophosphate (dihexadecanoyl, n-C16:0) → Phosphatidylglycerol (dihexadecanoyl, n-C16:0) + Phosphate  (periplasm)
   Genes: pgpA [b0418] or pgpB [b1278]

222. phosphatidylglycerol phosphate phosphatase (periplasm, n-C16:1) (PGPP161pp), EC 3.1.3.27
   H2O + Phosphatidylglycerophosphate (dihexadec-9-enoyl, n-C16:1) → Phosphatidylglycerol (dihexadec-9-enoyl, n-C16:1) + Phosphate  (periplasm)
   Genes: pgpA [b0418] or pgpB [b1278]

223. phosphatidylglycerol phosphate phosphatase (periplasm, n-C18:0) (PGPP180pp), EC 3.1.3.27
   H2O + Phosphatidylglycerophosphate (dioctadecanoyl, n-C18:0) → Phosphatidylglycerol (dioctadecanoyl, n-C18:0) + Phosphate  (periplasm)
   Genes: pgpA [b0418] or pgpB [b1278]

224. phosphatidylglycerol phosphate phosphatase (periplasm, n-C18:1) (PGPP181pp), EC 3.1.3.27
   H2O + Phosphatidylglycerophosphate (dioctadec-11-enoyl, n-C18:1) → Phosphatidylglycerol (dioctadec-11-enoyl, n-C18:1) + Phosphate  (periplasm)
   Genes: pgpA [b0418] or pgpB [b1278]

225. Phospholipase A1 (phosphatidylethanolamine, n-C12:0) (periplasm) (PLIPA1E120pp), EC 3.1.1.32
   H2O + phosphatidylethanolamine (didodecanoyl, n-C12:0) → 2-Acyl-sn-glycero-3-phosphoethanolamine (n-C12:0) + Dodecanoate (n-C12:0) + H+  (periplasm)
   Genes: pldA [b3821]

226. Phospholipase A1 (phosphatidylethanolamine, n-C14:0) (periplasm) (PLIPA1E140pp), EC 3.1.1.32
   H2O + phosphatidylethanolamine (ditetradecanoyl, n-C14:0) → 2-Acyl-sn-glycero-3-phosphoethanolamine (n-C14:0) + H+ + tetradecanoate (n-C14:0)  (periplasm)
   Genes: pldA [b3821]

227. Phospholipase A1 (phosphatidylethanolamine, n-C14:1) (periplasm) (PLIPA1E141pp), EC 3.1.1.32
   H2O + phosphatidylethanolamine (ditetradec-7-enoyl, n-C14:1) → 2-Acyl-sn-glycero-3-phosphoethanolamine (n-C14:1) + H+ + tetradecenoate (n-C14:1)  (periplasm)
   Genes: pldA [b3821]

228. Phospholipase A1 (phosphatidylethanolamine, n-C16:0) (periplasm) (PLIPA1E160pp), EC 3.1.1.32
   H2O + phosphatidylethanolamine (dihexadecanoyl, n-C16:0) → 2-Acyl-sn-glycero-3-phosphoethanolamine (n-C16:0) + H+ + Hexadecanoate (n-C16:0)  (periplasm)
   Genes: pldA [b3821]

229. Phospholipase A1 (phosphatidylethanolamine, n-C16:1) (periplasm) (PLIPA1E161pp), EC 3.1.1.32
   H2O + phosphatidylethanolamine (dihexadec-9enoyl, n-C16:1) → 2-Acyl-sn-glycero-3-phosphoethanolamine (n-C16:1) + H+ + Hexadecenoate (n-C16:1)  (periplasm)
   Genes: pldA [b3821]

230. Phospholipase A1 (phosphatidylethanolamine, n-C18:0) (periplasm) (PLIPA1E180pp), EC 3.1.1.32
   H2O + phosphatidylethanolamine (dioctadecanoyl, n-C18:0) → 2-Acyl-sn-glycero-3-phosphoethanolamine (n-C18:0) + H+ + octadecanoate (n-C18:0)  (periplasm)
   Genes: pldA [b3821]

231. Phospholipase A1 (phosphatidylethanolamine, n-C18:1) (periplasm) (PLIPA1E181pp), EC 3.1.1.32
   H2O + phosphatidylethanolamine (dioctadec-11-enoyl, n-C18:1) → 2-Acyl-sn-glycero-3-phosphoethanolamine (n-C18:1) + H+ + octadecenoate (n-C18:1)  (periplasm)
   Genes: pldA [b3821]

232. Phospholipase A2 (phosphatidylethanolamine, n-C12:0) (periplasm) (PLIPA2E120pp), EC 3.1.1.4
   H2O + phosphatidylethanolamine (didodecanoyl, n-C12:0) → 1-Acyl-sn-glycero-3-phosphoethanolamine (n-C12:0) + Dodecanoate (n-C12:0) + H+  (periplasm)
   Genes: pldA [b3821]

233. Lysophospholipase L1 (2-acylglycerophosphoethanolamine, n-C12:0) (periplasm) (LPLIPAL1E120pp), EC 3.1.1.5
   1-Acyl-sn-glycero-3-phosphoethanolamine (n-C12:0) + H2O → Dodecanoate (n-C12:0) + sn-Glycero-3-phosphoethanolamine + H+  (periplasm)
   Genes: tesA [b0494]

234. Glycerophosphodiester phosphodiesterase (Glycerophosphoethanolamine) (GPDDA2pp), EC 3.1.4.46
   sn-Glycero-3-phosphoethanolamine + H2O → Ethanolamine + Glycerol 3-phosphate + H+  (periplasm)
   Genes: glpQ [b2239]

235. Phospholipase A2 (phosphatidylethanolamine, n-C14:0) (periplasm) (PLIPA2E140pp), EC 3.1.1.4
   H2O + phosphatidylethanolamine (ditetradecanoyl, n-C14:0) → 1-Acyl-sn-glycero-3-phosphoethanolamine (n-C14:0) + H+ + tetradecanoate (n-C14:0)  (periplasm)
   Genes: pldA [b3821]

236. Lysophospholipase L1 (2-acylglycerophosphoethanolamine, n-C14:0) (periplasm) (LPLIPAL1E140pp), EC 3.1.1.5
   1-Acyl-sn-glycero-3-phosphoethanolamine (n-C14:0) + H2O → sn-Glycero-3-phosphoethanolamine + H+ + tetradecanoate (n-C14:0)  (periplasm)
   Genes: tesA [b0494]

237. Phospholipase A2 (phosphatidylethanolamine, n-C14:1) (periplasm) (PLIPA2E141pp), EC 3.1.1.4
   H2O + phosphatidylethanolamine (ditetradec-7-enoyl, n-C14:1) → 1-Acyl-sn-glycero-3-phosphoethanolamine (n-C14:1) + H+ + tetradecenoate (n-C14:1)  (periplasm)
   Genes: pldA [b3821]

238. Lysophospholipase L1 (2-acylglycerophosphoethanolamine, n-C14:1) (periplasm) (LPLIPAL1E141pp), EC 3.1.1.5
   1-Acyl-sn-glycero-3-phosphoethanolamine (n-C14:1) + H2O → sn-Glycero-3-phosphoethanolamine + H+ + tetradecenoate (n-C14:1)  (periplasm)
   Genes: tesA [b0494]

239. Phospholipase A2 (phosphatidylethanolamine, n-C16:0) (periplasm) (PLIPA2E160pp), EC 3.1.1.4
   H2O + phosphatidylethanolamine (dihexadecanoyl, n-C16:0) → 1-Acyl-sn-glycero-3-phosphoethanolamine (n-C16:0) + H+ + Hexadecanoate (n-C16:0)  (periplasm)
   Genes: pldA [b3821]

240. Lysophospholipase L1 (2-acylglycerophosphoethanolamine, n-C16:0) (periplasm) (LPLIPAL1E160pp), EC 3.1.1.5
   1-Acyl-sn-glycero-3-phosphoethanolamine (n-C16:0) + H2O → sn-Glycero-3-phosphoethanolamine + H+ + Hexadecanoate (n-C16:0)  (periplasm)
   Genes: tesA [b0494]

241. Phospholipase A2 (phosphatidylethanolamine, n-C16:1) (periplasm) (PLIPA2E161pp), EC 3.1.1.4
   H2O + phosphatidylethanolamine (dihexadec-9enoyl, n-C16:1) → 1-Acyl-sn-glycero-3-phosphoethanolamine (n-C16:1) + H+ + Hexadecenoate (n-C16:1)  (periplasm)
   Genes: pldA [b3821]

242. Lysophospholipase L1 (2-acylglycerophosphoethanolamine, n-C16:1) (periplasm) (LPLIPAL1E161pp), EC 3.1.1.5
   1-Acyl-sn-glycero-3-phosphoethanolamine (n-C16:1) + H2O → sn-Glycero-3-phosphoethanolamine + H+ + Hexadecenoate (n-C16:1)  (periplasm)
   Genes: tesA [b0494]

243. Phospholipase A2 (phosphatidylethanolamine, n-C18:0) (periplasm) (PLIPA2E180pp), EC 3.1.1.4
   H2O + phosphatidylethanolamine (dioctadecanoyl, n-C18:0) → 1-Acyl-sn-glycero-3-phosphoethanolamine (n-C18:0) + H+ + octadecanoate (n-C18:0)  (periplasm)
   Genes: pldA [b3821]

244. Lysophospholipase L1 (2-acylglycerophosphoethanolamine, n-C18:0) (periplasm) (LPLIPAL1E180pp), EC 3.1.1.5
   1-Acyl-sn-glycero-3-phosphoethanolamine (n-C18:0) + H2O → sn-Glycero-3-phosphoethanolamine + H+ + octadecanoate (n-C18:0)  (periplasm)
   Genes: tesA [b0494]

245. Phospholipase A2 (phosphatidylethanolamine, n-C18:1) (periplasm) (PLIPA2E181pp), EC 3.1.1.4
   H2O + phosphatidylethanolamine (dioctadec-11-enoyl, n-C18:1) → 1-Acyl-sn-glycero-3-phosphoethanolamine (n-C18:1) + H+ + octadecenoate (n-C18:1)  (periplasm)
   Genes: pldA [b3821]

246. Lysophospholipase L1 (2-acylglycerophosphoethanolamine, n-C18:1) (periplasm) (LPLIPAL1E181pp), EC 3.1.1.5
   1-Acyl-sn-glycero-3-phosphoethanolamine (n-C18:1) + H2O → sn-Glycero-3-phosphoethanolamine + H+ + octadecenoate (n-C18:1)  (periplasm)
   Genes: tesA [b0494]